AGORA2 Escherichia coli O91 H21 str B2F1: Glycine, serine, alanine, and threonine metabolism
Organism: Escherichia coli O91 H21 str B2F1
21 reactions and 26 genes.

1. Aminoacetone:Oxygen Oxidoreductase (Deaminating) (Flavin-Containing) (AACTOOR), EC 1.4.3.21, 1.4.3.4, 1.4.3.6
   ammonioacetone + H2O + O2 => Hydrogen peroxide + methylglyoxal + Ammonium  (cytosol)
   Genes: KEO_RS0100195

2. aspartate kinase, irreversible (ASPKi)
   L-aspartate + ATP => 4-Phospho-L-aspartate + ADP  (cytosol)
   Genes: 1078030.1.2806.peg or 1078030.1.3752.peg or 1078030.1.949.peg

3. aspartate-semialdehyde dehydrogenase (ASAD), EC 1.2.1.11
   L-Aspartate 4-semialdehyde + NADP+ + phosphate <=> 4-Phospho-L-aspartate + H+ + NADPH  (cytosol)
   Genes: 1078030.1.1098_2.peg or 1078030.1.4333_2.peg

4. choline dehydrogenase (CHOLD), EC 1.1.1.-, 1.1.1.1
   Choline + NAD+ => betaine aldehyde + H+ + NADH  (cytosol)
   Genes: KEO_RS0102140

5. betaine-aldehyde dehydrogenase (BETALDHx), EC 1.2.1.8
   betaine aldehyde + H2O + NAD+ => glycine betaine + 2 H+ + NADH  (cytosol)
   Genes: KEO_RS0102145

6. betaine-aldehyde dehydrogenase (BETALDHy), EC 1.2.1.8
   betaine aldehyde + H2O + NADP+ => glycine betaine + 2 H+ + NADPH  (cytosol)
   Genes: KEO_RS0102145

7. homoserine dehydrogenase (NADH) (HSDx), EC 1.1.1.3
   L-homoserine + NAD+ <=> L-Aspartate 4-semialdehyde + H+ + NADH  (cytosol)
   Genes: 1078030.1.2806_1.peg or 1078030.1.3752_1.peg

8. homoserine dehydrogenase (NADPH) (HSDy), EC 1.1.1.3
   L-homoserine + NADP+ <=> L-Aspartate 4-semialdehyde + H+ + NADPH  (cytosol)
   Genes: 1078030.1.2806.peg or 1078030.1.3752.peg

9. homoserine kinase (HSK), EC 2.7.1.39
   ATP + L-homoserine => ADP + H+ + O-phosphonato-L-homoserine(2-)  (cytosol)
   Genes: 1078030.1.3751_6.peg

10. Threonine Synthase (THRS), EC 4.2.3.1
   H2O + O-phosphonato-L-homoserine(2-) => phosphate + L-threonine  (cytosol)
   Genes: 1078030.1.3750.peg

11. Threonine aldolase (THRAi)
   L-threonine => Acetaldehyde + Glycine  (cytosol)
   Genes: 1078030.1.2548.peg

12. glycine-cleavage complex (GCCa), EC 1.4.4.2
   Glycine + H+ + Lipoylprotein => S-Aminomethyldihydrolipoylprotein + CO2  (cytosol)
   Genes: KEO_RS0108020

13. glycine cleavage complex (GCCb), EC 2.1.2.10
   S-Aminomethyldihydrolipoylprotein + 5,6,7,8-Tetrahydrofolate => Dihydrolipolprotein + 5,10-Methylenetetrahydrofolate + Ammonium  (cytosol)
   Genes: KEO_RS0108025 and KEO_RS0108030

14. glycine-cleavage complex (GCCc), EC 1.8.1.4
   Dihydrolipolprotein + NAD+ => H+ + Lipoylprotein + NADH  (cytosol)
   Genes: KEO_RS0119010 or (KEO_RS0108025 and KEO_RS0108020) or (unknown gene and KEO_RS0108025 and unknown gene)

15. Glycine Hydroxymethyltransferase, Reversible (GHMT2r), EC 2.1.2.1
   L-serine + 5,6,7,8-Tetrahydrofolate <=> Glycine + H2O + 5,10-Methylenetetrahydrofolate  (cytosol)
   Genes: 1078030.1.4554.peg

16. glycine C-acetyltransferase (GLYAT), EC 2.3.1.29
   Acetyl-CoA + Glycine <=> L-2-amino-3-oxobutanoic acid + CoA  (cytosol)
   Genes: 1078030.1.669_5.peg or 1078030.1.80_4.peg

17. L-threonine dehydrogenase (THRD), EC 1.1.1.103
   NAD+ + L-threonine => L-2-amino-3-oxobutanoic acid + H+ + NADH  (cytosol)
   Genes: 1078030.1.79.peg

18. L-Threonine Deaminase (THRD_L), EC 4.3.1.19
   L-threonine => 2-Oxobutanoate + Ammonium  (cytosol)
   Genes: 1078030.1.1987_2.peg or 1078030.1.231_3.peg

19. Phosphoserine Transaminase (PSERT), EC 2.6.1.52
   3-phosphonatooxypyruvate(3-) + L-glutamate => 2-Oxoglutarate + O-Phospho-L-serine  (cytosol)
   Genes: 1078030.1.2586_2.peg

20. Phosphoserine Phosphatase (L-Serine) (PSP_L), EC 3.1.3.3
   H2O + O-Phospho-L-serine => phosphate + L-serine  (cytosol)
   Genes: 1078030.1.3768_4.peg

21. d_Serine deaminase (SERD_D), EC 4.3.1.18
   D-serine => Ammonium + Pyruvate  (cytosol)
   Genes: KEO_RS0122730